Pyrimidine metabolism in Aggregatibacter aphrophilus (strain NJ8700)
Subsystem of Path2Models BMID000000140465, a genome-scale metabolic model of Aggregatibacter aphrophilus (strain NJ8700). It holds 77 reactions and 67 genes.
The model assigns no subsystems; reactions are grouped by the KEGG pathway of their KEGG reaction, so a group may be only a fragment of its pathway. Arrows are two-way because the pipeline did not curate directions.

1. ATP:UMP phosphotransferase, EC 2.7.4.14, 2.7.4.22, 2.7.4.25, 2.7.4.4
   UDP + ADP <-> ATP + UMP(2-)  (intracellular)
   Genes: NT05HA_1560 or NT05HA_0349 or MetaCyc_GHVL_343_MONOMER or MetaCyc_GHVL_1521_MONOMER
   KEGG R00158

2. UMP:diphosphate phospho-alpha-D-ribosyltransferase, EC 2.4.2.9
   uracil + 5-phosphoribosyl diphosphate <-> diphosphate(3-) + UMP(2-)  (intracellular)
   Genes: NT05HA_0016 or NT05HA_2193 or MetaCyc_GHVL_17_MONOMER or MetaCyc_GHVL_2155_MONOMER
   KEGG R00966

3. Orotidine-5'-phosphate:diphosphate phospho-alpha-D-ribosyl-transferase, EC 2.4.2.10
   orotate + 5-phosphoribosyl diphosphate <-> diphosphate(3-) + orotidine 5'-phosphate(3-)  (intracellular)
   Genes: NT05HA_1648 or MetaCyc_GHVL_1608_MONOMER
   KEGG R01870

4. orotidine-5'-phosphate carboxy-lyase (UMP-forming), EC 4.1.1.23
   H(+) + orotidine 5'-phosphate(3-) <-> CO(2) + UMP(2-)  (intracellular)
   Genes: MetaCyc_GHVL_1608_MONOMER
   KEGG R00965

5. ATP:uridine 5'-phosphotransferase, EC 2.7.1.48
   H(+) + ADP + UMP(2-) <-> uridine + ATP  (intracellular)
   Genes: NT05HA_1191 or MetaCyc_GHVL_1157_MONOMER
   KEGG R00964

6. UTP:uridine 5'-phosphotransferase, EC 2.7.1.48
   2 H(+) + UDP + UMP(2-) <-> UTP (3-) + uridine  (intracellular)
   Genes: NT05HA_1191
   KEGG R00967

7. GTP:uridine 5'-phosphotransferase, EC 2.7.1.48
   H(+) + uridine + GTP <-> H(+) + GDP(2-) + UMP(2-)  (intracellular)
   Genes: NT05HA_1191 or MetaCyc_GHVL_1157_MONOMER
   KEGG R00968

8. GTP:cytidine 5'-phosphotransferase, EC 2.7.1.-, 2.7.1.48
   H(+) + cytidine + GTP <-> H(+) + GDP(2-) + CMP  (intracellular)
   Genes: NT05HA_1191
   KEGG R00517

9. ITP:uridine 5'-phosphotransferase, EC 2.7.1.48
   2 H(+) + UMP(2-) + IDP <-> uridine + ITP(3-)  (intracellular)
   Genes: NT05HA_1191
   KEGG R00970

10. ITP:cytidine 5'-phosphotransferase, EC 2.7.1.48
   2 H(+) + CMP + IDP <-> cytidine + ITP(3-)  (intracellular)
   Genes: NT05HA_1191
   KEGG R00962

11. ATP:cytidine 5'-phosphotransferase, EC 2.7.1.-, 2.7.1.48, 2.7.1.76
   H(+) + CMP + ADP <-> ATP + cytidine  (intracellular)
   Genes: NT05HA_1191
   KEGG R00513

12. UTP:cytidine 5'-phosphotransferase, EC 2.7.1.48
   2 H(+) + UDP + CMP <-> UTP (3-) + cytidine  (intracellular)
   Genes: NT05HA_1191
   KEGG R00516

13. dATP:cytidine 5'-phosphotransferase, EC 2.7.1.48
   H(+) + CMP + dADP <-> dATP + cytidine  (intracellular)
   Genes: NT05HA_1191
   KEGG R01548

14. dGTP:cytidine 5'-phosphotransferase, EC 2.7.1.48
   2 H(+) + CMP + dGDP <-> cytidine + dGTP(3-)  (intracellular)
   Genes: NT05HA_1191
   KEGG R02091

15. dTTP:cytidine 5'-phosphotransferase, EC 2.7.1.48
   2 H(+) + dTDP + CMP <-> cytidine + dTTP(3-)  (intracellular)
   Genes: NT05HA_1191
   KEGG R02096

16. dCTP:cytidine 5'-phosphotransferase, EC 2.7.1.48
   2 H(+) + CMP + dCDP <-> cytidine + dCTP(3-)  (intracellular)
   Genes: NT05HA_1191
   KEGG R02371

17. dUTP:cytidine 5'-phosphotransferase, EC 2.7.1.48
   2 H(+) + CMP + dUDP <-> cytidine + dUTP(3-)  (intracellular)
   Genes: NT05HA_1191
   KEGG R02372

18. Cytidine-5'-monophosphate phosphohydrolase, EC 3.1.3.1, 3.1.3.2, 3.1.3.5
   H2O + CMP <-> cytidine + phosphate  (intracellular)
   Genes: NT05HA_1100 or NT05HA_1954 or NT05HA_2006
   KEGG R00511

19. Cytidine aminohydrolase, EC 3.5.4.5
   H(+) + H2O + cytidine <-> NH4(+) + uridine  (intracellular)
   Genes: NT05HA_0422 or MetaCyc_GHVL_414_MONOMER
   KEGG R01878

20. CTP aminohydrolase, EC 3.5.4.13
   H(+) + H2O + CTP(3-) <-> UTP (3-) + NH4(+)  (intracellular)
   Genes: NT05HA_1190
   KEGG R00568

21. UTP:ammonia ligase (ADP-forming), EC 6.3.4.2
   2 H(+) + CTP(3-) + ADP + phosphate <-> UTP (3-) + NH4(+) + ATP  (intracellular)
   Genes: NT05HA_1779
   KEGG R00571

22. dCTP aminohydrolase, EC 3.5.4.13, 3.5.4.14
   H(+) + H2O + dCTP(3-) <-> NH4(+) + dUTP(3-)  (intracellular)
   Genes: NT05HA_1190 or MetaCyc_GHVL_1156_MONOMER
   KEGG R02325

23. dUTP:uridine 5'-phosphotransferase, EC 2.7.1.48
   2 H(+) + dUDP + UMP(2-) <-> uridine + dUTP(3-)  (intracellular)
   Genes: NT05HA_1191
   KEGG R02332

24. 2'-Deoxyuridine 5'-triphosphate:oxydized-thioredoxin 2'-oxidoreductase, EC 1.17.4.2
   thioredoxin disulfide + H2O + dUTP(3-) <-> UTP (3-) + thioredoxin  (intracellular)
   Genes: NT05HA_0064
   KEGG R02023

25. 2'-Deoxyuridine 5'-diphosphate:oxidized-thioredoxin 2'-oxidoreductase, EC 1.17.4.1
   thioredoxin + UDP <-> thioredoxin disulfide + H2O + dUDP  (intracellular)
   Genes: NT05HA_0691 or NT05HA_0693 or NT05HA_0827 or NT05HA_0828
   KEGG R02018

26. ATP:dUDP phosphotransferase, EC 2.7.4.6
   H(+) + ATP + dUDP <-> dUTP(3-) + ADP  (intracellular)
   Genes: NT05HA_0255 or MetaCyc_GHVL_253_MONOMER
   KEGG R02331

27. dUTP nucleotidohydrolase, EC 3.6.1.19, 3.6.1.23
   H2O + dUTP(3-) <-> H(+) + diphosphate(3-) + dUMP  (intracellular)
   Genes: NT05HA_2244 or NT05HA_2351 or MetaCyc_GHVL_2205_MONOMER
   KEGG R02100

28. ATP:dUMP phosphotransferase, EC 2.7.4.14, 2.7.4.22, 2.7.4.25, 2.7.4.4, 2.7.4.9, 2.7.4.-
   dUDP + ADP <-> dUMP + ATP  (intracellular)
   Genes: NT05HA_1529
   KEGG R02098

29. ATP:deoxyuridine 5'-phosphotransferase, EC 2.7.1.21, 2.7.1.76
   H(+) + dUMP + ADP <-> ATP + 2'-deoxyuridine  (intracellular)
   Genes: NT05HA_2330 or MetaCyc_GHVL_2290_MONOMER
   KEGG R02099

30. Deoxycytidine aminohydrolase, EC 3.5.4.14, 3.5.4.5
   H(+) + H2O + 2'-deoxycytidine <-> NH4(+) + 2'-deoxyuridine  (intracellular)
   Genes: NT05HA_0422 or MetaCyc_GHVL_414_MONOMER
   KEGG R02485

31. deoxyuridine:orthophosphate 2-deoxy-D-ribosyltransferase, EC 2.4.2.1, 2.4.2.2, 2.4.2.23, 2.4.2.4
   2'-deoxyuridine + phosphate <-> uracil + 2-deoxy-alpha-D-ribose 1-phosphate(2-)  (intracellular)
   Genes: NT05HA_1682
   KEGG R02484

32. thymidine:phosphate deoxy-alpha-D-ribosyltransferase, EC 2.4.2.2, 2.4.2.4
   thymidine + phosphate <-> thymine + 2-deoxy-alpha-D-ribose 1-phosphate(2-)  (intracellular)
   KEGG R01570

33. Uridine:phosphate alpha-D-ribosyltransferase, EC 2.4.2.2, 2.4.2.3
   uridine + phosphate <-> uracil + alpha-D-ribose 1-phosphate(2-)  (intracellular)
   Genes: NT05HA_2153 or MetaCyc_GHVL_1766_MONOMER or MetaCyc_GHVL_2115_MONOMER
   KEGG R01876

34. Cytosine aminohydrolase, EC 3.5.4.1
   H(+) + H2O + cytosine <-> NH4(+) + uracil  (intracellular)
   KEGG R00974

35. 5,10-Methylenetetrahydrofolate:dUMP C-methyltransferase, EC 2.1.1.45
   (6R)-5,10-methylenetetrahydrofolate + dUMP <-> dTMP + dihydrofolate(2-)  (intracellular)
   Genes: NT05HA_0084 or MetaCyc_GHVL_84_MONOMER
   KEGG R02101

36. ATP:dTMP phosphotransferase, EC 2.7.4.12, 2.7.4.9
   dTDP + ADP <-> dTMP + ATP  (intracellular)
   Genes: NT05HA_1529 or MetaCyc_GHVL_1491_MONOMER
   KEGG R02094

37. Thymidylate 5'-phosphohydrolase, EC 3.1.3.35, 3.1.3.5
   H2O + dTMP <-> thymidine + phosphate  (intracellular)
   Genes: NT05HA_1100 or NT05HA_1954 or NT05HA_2006
   KEGG R01569

38. ATP:thymidine 5'-phosphotransferase, EC 2.7.1.21
   H(+) + dTMP + ADP <-> ATP + thymidine  (intracellular)
   Genes: NT05HA_2330 or MetaCyc_GHVL_2290_MONOMER
   KEGG R01567

39. UTP:RNA uridylyltransferase, EC 2.7.7.48, 2.7.7.52, 2.7.7.6
   diphosphate(3-) + A 3'-phosphopolynucleotide <-> UTP (3-) + A 3'-phosphopolynucleotide  (intracellular)
   Genes: NT05HA_1427 or NT05HA_1812 or NT05HA_1813 or NT05HA_2188
   KEGG R00443

40. polyribonucleotide:phosphate uridylyltransferase, EC 2.7.7.8
   UDP + A 3'-phosphopolynucleotide <-> A 3'-phosphopolynucleotide + phosphate  (intracellular)
   Genes: NT05HA_1460
   KEGG R00438

41. CTP:RNA cytidylyltransferase (DNA-directed), EC 2.7.7.48, 2.7.7.6
   A 3'-phosphopolynucleotide + CTP(3-) <-> diphosphate(3-) + A 3'-phosphopolynucleotide  (intracellular)
   Genes: NT05HA_1427 or NT05HA_1812 or NT05HA_1813 or NT05HA_2188
   KEGG R00442

42. polyribonucleotide:phosphate cytidylyltransferase, EC 2.7.7.8
   CDP + A 3'-phosphopolynucleotide <-> A 3'-phosphopolynucleotide + phosphate  (intracellular)
   Genes: NT05HA_1460
   KEGG R00440

43. Deoxycytidine triphosphate:DNA deoxynucleotidyltransferase (DNA-directed), EC 2.7.7.7
   diphosphate(3-) + DNA <-> dCTP(3-) + DNA  (intracellular)
   Genes: NT05HA_0052 or NT05HA_0068 or NT05HA_0243 or NT05HA_0372 or NT05HA_1232 or NT05HA_1332 or NT05HA_1528 or NT05HA_1903 or NT05HA_2201
   KEGG R00377

44. dCTP:uridine 5'-phosphotransferase, EC 2.7.1.48
   2 H(+) + dCDP + UMP(2-) <-> uridine + dCTP(3-)  (intracellular)
   Genes: NT05HA_1191
   KEGG R02327

45. 2'-Deoxyuridine 5'-triphosphate:oxydized-thioredoxin 2'-oxidoreductase, EC 1.17.4.2
   thioredoxin + CTP(3-) <-> thioredoxin disulfide + H2O + dCTP(3-)  (intracellular)
   Genes: NT05HA_0064
   KEGG R02022

46. ATP:dCDP phosphotransferase, EC 2.7.4.6
   H(+) + ATP + dCDP <-> dCTP(3-) + ADP  (intracellular)
   Genes: NT05HA_0255 or MetaCyc_GHVL_253_MONOMER
   KEGG R02326

47. NADPH:oxidized-thioredoxin oxidoreductase, EC 1.6.4.5, 1.8.1.9
   H(+) + thioredoxin disulfide + NADPH <-> thioredoxin + NADP(+)  (intracellular)
   Genes: NT05HA_1068 or MetaCyc_GHVL_1037_MONOMER
   KEGG R02016

48. 3-hydroxypropionate:NADP+ oxidoreductase, EC 1.1.1.-, 1.1.1.298
   H(+) + 3-oxopropanoate + NADPH <-> NADP(+) + 3-hydroxypropanoate  (intracellular)
   Genes: NT05HA_0824
   KEGG R09289

49. 2'-Deoxycytidine diphosphate:oxidized-thioredoxin 2'-oxidoreductase, EC 1.17.4.1
   thioredoxin + CDP <-> thioredoxin disulfide + H2O + dCDP  (intracellular)
   Genes: NT05HA_0691 or NT05HA_0693 or NT05HA_0827 or NT05HA_0828 or MetaCyc_GHVL_676_MONOMER or MetaCyc_GHVL_678_MONOMER or MetaCyc_GHVL_807_MONOMER or MetaCyc_GHVL_808_MONOMER
   KEGG R02024

50. ATP:dCMP phosphotransferase, EC 2.7.4.14, 2.7.4.25, 2.7.4.-
   dCDP + ADP <-> dCMP(2-) + ATP  (intracellular)
   Genes: NT05HA_0349 or MetaCyc_GHVL_343_MONOMER
   KEGG R01665

51. 2'-Deoxycytidine 5'-monophosphate phosphohydrolase, EC 3.1.3.-, 3.1.3.5
   H2O + dCMP(2-) <-> 2'-deoxycytidine + phosphate  (intracellular)
   Genes: NT05HA_1100 or NT05HA_1954 or NT05HA_2006
   KEGG R01664

52. dCDP nucleotidohydrolase, EC 3.6.1.12, 3.6.1.15, 3.6.1.19, 3.6.1.6, 3.6.1.9
   H2O + dCDP <-> H(+) + dCMP(2-) + phosphate  (intracellular)
   Genes: NT05HA_0349
   KEGG R01667

53. dATP:uridine 5'-phosphotransferase, EC 2.7.1.48
   H(+) + dADP + UMP(2-) <-> dATP + uridine  (intracellular)
   Genes: NT05HA_1191
   KEGG R01549

54. dGTP:uridine 5'-phosphotransferase, EC 2.7.1.48
   2 H(+) + dGDP + UMP(2-) <-> uridine + dGTP(3-)  (intracellular)
   Genes: NT05HA_1191
   KEGG R01880

55. dTTP:uridine 5'-phosphotransferase, EC 2.7.1.48
   2 H(+) + dTDP + UMP(2-) <-> uridine + dTTP(3-)  (intracellular)
   Genes: NT05HA_1191
   KEGG R02097

56. deoxythymidine triphosphate:DNA deoxynucleotidyltransferase (DNA-directed), EC 2.7.7.7
   diphosphate(3-) + DNA <-> dTTP(3-) + DNA  (intracellular)
   Genes: NT05HA_0052 or NT05HA_0068 or NT05HA_0243 or NT05HA_0372 or NT05HA_1232 or NT05HA_1332 or NT05HA_1528 or NT05HA_1903 or NT05HA_2201
   KEGG R00378

57. ATP:dTDP phosphotransferase, EC 2.7.4.6
   H(+) + dTDP + ATP <-> dTTP(3-) + ADP  (intracellular)
   Genes: NT05HA_0255
   KEGG R02093

58. Uridine 5'-monophosphate phosphohydrolase, EC 3.1.3.1, 3.1.3.2, 3.1.3.25, 3.1.3.31, 3.1.3.5, 3.1.4.16
   H2O + UMP(2-) <-> uridine + phosphate  (intracellular)
   Genes: NT05HA_1100 or NT05HA_1954 or NT05HA_2006
   KEGG R00963

59. Uridine triphosphate pyrophosphohydrolase, EC 3.1.3.31, 3.1.4.1, 3.6.1.19, 3.6.1.23, 3.6.1.8, 3.6.1.9
   H(+) + diphosphate(3-) + UMP(2-) <-> UTP (3-) + H2O  (intracellular)
   Genes: NT05HA_1791 or NT05HA_2351
   KEGG R00662

60. ATP:UDP phosphotransferase, EC 2.7.4.6
   H(+) + UDP + ATP <-> UTP (3-) + ADP  (intracellular)
   Genes: NT05HA_0255 or MetaCyc_GHVL_253_MONOMER
   KEGG R00156

61. UTP:L-glutamine amido-ligase (ADP-forming), EC 6.3.4.2
   2 H(+) + CTP(3-) + ADP + L-glutamate + phosphate <-> UTP (3-) + H2O + ATP + L-glutamine zwitterion  (intracellular)
   Genes: NT05HA_1779 or MetaCyc_GHVL_1742_MONOMER
   KEGG R00573

62. hydrogen-carbonate:L-glutamine amido-ligase (ADP-forming, carbamate-phosphorylating), EC 6.3.5.5
   H2O + 2 ATP + L-glutamine zwitterion + bicarbonate <-> 2 H(+) + carbamoyl phosphate(2-) + 2 ADP + L-glutamate + phosphate  (intracellular)
   Genes: MetaCyc_GHVL_2120_MONOMER
   KEGG R00575

63. carbamoyl-phosphate:L-aspartate carbamoyltransferase, EC 2.1.3.2
   H(+) + N-carbamoyl-L-aspartate(2-) + phosphate <-> carbamoyl phosphate(2-) + L-aspartate(1-)  (intracellular)
   Genes: MetaCyc_GHVL_2120_MONOMER
   KEGG R01397

64. UTP phosphohydrolase, EC 3.1.3.31, 3.1.3.8, 3.6.1.15, 3.6.1.28, 3.6.1.3, 3.6.1.39, 3.6.1.5, 3.6.1.6, 3.6.1.9, 3.6.3.44, 3.6.4.1, 3.6.4.12, 3.6.4.13, 3.6.4.2, 3.6.4.8, 3.6.4.9
   H(+) + H(+) + UDP + phosphate <-> UTP (3-) + H2O  (intracellular)
   KEGG R00159

65. CTP diphosphohydrolase (diphosphate-forming), EC 3.6.1.-, 3.6.1.19, 3.6.1.8
   H2O + CTP(3-) <-> H(+) + diphosphate(3-) + CMP  (intracellular)
   Genes: NT05HA_1791
   KEGG R00515

66. UDP-glucose glucophosphohydrolase, EC 3.6.1.45, 3.6.1.8, 3.6.1.9
   H2O + UDP-D-glucose(2-) <-> 2 H(+) + UMP(2-) + alpha-D-glucose 1-phosphate(2-)  (intracellular)
   Genes: NT05HA_1791
   KEGG R00287

67. UDP phosphohydrolase, EC 3.1.3.31, 3.6.1.15, 3.6.1.22, 3.6.1.42, 3.6.1.5, 3.6.1.6, 3.6.1.9, 3.6.4.9
   UDP + H2O <-> H(+) + UMP(2-) + phosphate  (intracellular)
   KEGG R00155

68. (S)-dihydroorotate:fumarate oxidoreductase, EC 1.3.98.1
   orotate + succinate(2-) <-> (S)-dihydroorotate + fumarate(2-)  (intracellular)
   Genes: NT05HA_0778 or MetaCyc_GHVL_759_MONOMER
   KEGG R01867

69. (S)-dihydroorotate:quinone oxidoreductase, EC 1.3.5.2
   orotate + a quinol <-> a quinone + (S)-dihydroorotate  (intracellular)
   Genes: NT05HA_0778
   KEGG R01868

70. (S)-dihydroorotate:NAD+ oxidoreductase, EC 1.3.1.14, 1.3.3.2, 1.3.99.11
   H(+) + NADH(2-) + orotate <-> (S)-dihydroorotate + NAD(+)  (intracellular)
   Genes: NT05HA_0778 or MetaCyc_GHVL_759_MONOMER
   KEGG R01869

71. (S)-dihydroorotate amidohydrolase, EC 3.5.2.3
   H2O + (S)-dihydroorotate <-> H(+) + N-carbamoyl-L-aspartate(2-)  (intracellular)
   KEGG R01993

72. 2',3'-Cyclic UMP 3'-nucleotidohydrolase, EC 3.1.4.16
   H2O + 2',3'-cyclic UMP <-> H(+) + 3'-UMP  (intracellular)
   Genes: NT05HA_1144
   KEGG R03538

73. 2',3'-Cyclic CMP 3'-nucleotidohydrolase, EC 3.1.4.16
   H2O + 2',3'-cyclic CMP <-> H(+) + 3'-CMP  (intracellular)
   Genes: NT05HA_1144
   KEGG R03929

74. ATP:CDP phosphotransferase, EC 2.7.4.3, 2.7.4.6
   H(+) + CDP + ATP <-> CTP(3-) + ADP  (intracellular)
   Genes: NT05HA_0255 or MetaCyc_GHVL_253_MONOMER
   KEGG R00570

75. CTP phosphohydrolase, EC 3.1.3.2, 3.1.3.8, 3.1.4.16, 3.1.4.37, 3.6.1.15, 3.6.1.28, 3.6.1.3, 3.6.1.5, 3.6.1.6, 3.6.1.9, 3.6.3.44, 3.6.4.1, 3.6.4.12, 3.6.4.13, 3.6.4.2, 3.6.4.8, 3.6.4.9
   H2O + CTP(3-) <-> H(+) + CDP + phosphate  (intracellular)
   KEGG R00569

76. ATP:CMP phosphotransferase, EC 2.7.4.14, 2.7.4.25, 2.7.4.3
   CDP + ADP <-> ATP + CMP  (intracellular)
   Genes: NT05HA_0349 or MetaCyc_GHVL_343_MONOMER
   KEGG R00512

77. CDP phosphohydrolase, EC 3.1.3.2, 3.1.3.31, 3.1.4.16, 3.1.4.37, 3.6.1.15, 3.6.1.5, 3.6.1.6, 3.6.1.9, 3.6.4.9
   H2O + CDP <-> H(+) + CMP + phosphate  (intracellular)
   KEGG R00514

Genes: NT05HA_0691, NT05HA_0693, NT05HA_0827, NT05HA_0828, NT05HA_1560, NT05HA_0349, MetaCyc_GHVL_343_MONOMER, MetaCyc_GHVL_1521_MONOMER, NT05HA_0778, MetaCyc_GHVL_759_MONOMER, NT05HA_1648, MetaCyc_GHVL_1608_MONOMER, NT05HA_1460, NT05HA_1427, NT05HA_1812, NT05HA_1813, NT05HA_2188, NT05HA_0255, MetaCyc_GHVL_253_MONOMER, NT05HA_1190, NT05HA_1779, MetaCyc_GHVL_1742_MONOMER, NT05HA_0016, NT05HA_2193, MetaCyc_GHVL_17_MONOMER, MetaCyc_GHVL_2155_MONOMER, NT05HA_1191, MetaCyc_GHVL_1157_MONOMER, NT05HA_1100, NT05HA_1954, NT05HA_2006, NT05HA_2153, MetaCyc_GHVL_1766_MONOMER, MetaCyc_GHVL_2115_MONOMER, NT05HA_0422, MetaCyc_GHVL_414_MONOMER, NT05HA_1068, MetaCyc_GHVL_1037_MONOMER, NT05HA_0064, MetaCyc_GHVL_676_MONOMER, MetaCyc_GHVL_678_MONOMER, MetaCyc_GHVL_807_MONOMER, MetaCyc_GHVL_808_MONOMER, MetaCyc_GHVL_1156_MONOMER, NT05HA_0052, NT05HA_0068, NT05HA_0243, NT05HA_0372, NT05HA_1232, NT05HA_1332, NT05HA_1528, NT05HA_1903, NT05HA_2201, NT05HA_2244, NT05HA_2351, MetaCyc_GHVL_2205_MONOMER, NT05HA_1529, NT05HA_2330, MetaCyc_GHVL_2290_MONOMER, NT05HA_1682, NT05HA_0084, MetaCyc_GHVL_84_MONOMER, MetaCyc_GHVL_1491_MONOMER, NT05HA_1791, NT05HA_1144, NT05HA_0824, MetaCyc_GHVL_2120_MONOMER